Inositol phosphate metabolism - Sulfurospirillum diekertiae JPD-1
KEGG pathway sulj00562
Organism: Sulfurospirillum diekertiae JPD-1 (Prokaryotes > Bacteria > Campylobacterota > Sulfurospirillum)
Derived from the reference map by orthology, which does not show that the pathway is active here.
Class: Metabolism > Carbohydrate metabolism

Reactions
* 1D-myo-Inositol 3-phosphate => myo-Inositol. 1D-myo-Inositol 3-phosphate + H2O <=> myo-Inositol + Orthophosphate (R01187, EC 3.1.3.25). Catalysed by myo-inositol-1(or 4)-monophosphatase: SJPD1_0641.
* Inositol 1-phosphate => myo-Inositol. Inositol 1-phosphate + H2O <=> myo-Inositol + Orthophosphate (R01185, EC 3.1.3.25). Catalysed by myo-inositol-1(or 4)-monophosphatase: SJPD1_0641.
* Glycerone phosphate => D-Glyceraldehyde 3-phosphate. D-Glyceraldehyde 3-phosphate <=> Glycerone phosphate (R01015, EC 5.3.1.1). Catalysed by triosephosphate isomerase (TIM): SJPD1_0533.
* myo-Inositol 4-phosphate => myo-Inositol. myo-Inositol 4-phosphate + H2O <=> myo-Inositol + Orthophosphate (R01186, EC 3.1.3.25). Catalysed by myo-inositol-1(or 4)-monophosphatase: SJPD1_0641.
